One subsystem of AGORA2 Streptococcus sanguinis ATCC 49296, a genome-scale metabolic model of Streptococcus sanguinis ATCC 49296, version 2.01: 11 reactions and 20 genes.

- beta-D-fructofuranose 2,6-bisphosphate(4-) + H2O -> D-Fructose 6-phosphate + phosphate in the cytosol. Fructose-2, 6-Bisphosphate 2-Phosphatase (EC 3.1.3.46), encoded by HMPREF8578_RS04860.
- D-Mannose 6-phosphate <-> D-Fructose 6-phosphate in the cytosol. Mannose-6-Phosphate Isomerase (EC 5.3.1.8), encoded by HMPREF8578_RS07700 or WP_001294291.1.
- ATP + L-fucose -> ADP + L-Fucose 1-phosphate + H+ in the cytosol. Fucokinase (EC 2.7.1.52), encoded by HMPREF8578_RS08100 or WP_000640821.1.
- ATP + D-Mannose -> ADP + H+ + D-Mannose 6-phosphate in the cytosol. Hexokinase (D-Mannose:ATP) (EC 2.7.1.1, 2.7.1.7), no gene assigned.
- H2O + mannotriose (beta-1,4) <-> D-Galactose + Melibiose in the cytosol. Alpha-galactosidase (EC 3.2.1.22), encoded by HMPREF8578_RS12150 or WP_025168856.1.
- H2O + NAD+ + Salicylaldehyde <-> 2 H+ + NADH + Salicylic acid, o-Hydroxybenzoic acid in the cytosol. salicylaldehyde:NAD+ oxidoreductase, encoded by HMPREF8578_RS09220 or WP_000542489.1.
- D-glucose <-> D-Fructose in the cytosol. xylose isomerase (EC 5.3.1.5), encoded by HMPREF8578_RS03845 or WP_000018244.1.
- ATP + D-Fructose -> ADP + D-Fructose 6-phosphate + H+ in the cytosol. Hexokinase (D-Fructose:ATP) (EC 2.7.1.1, 2.7.1.4), encoded by WP_000164326.1 or HMPREF8578_RS07000.
- ATP + D-Fructose -> ADP + D-Fructose 1-phosphate + H+ in the cytosol. Ketohexokinase (EC 2.7.1.3), encoded by HMPREF8578_RS10315.
- D-Fructose 1-phosphate <-> Dihydroxyacetone phosphate + D-Glyceraldehyde in the cytosol. D-Fructose 1-Phosphate D-Glyceraldehyde-3-Phosphate-Lyase (EC 4.1.2.13), encoded by HMPREF8578_RS07485.
- ATP + D-Glyceraldehyde -> ADP + Glyceraldehyde 3-phosphate + H+ in the cytosol. Triokinase (EC 2.7.1.28), encoded by WP_000706400.1 or HMPREF8578_RS09620 or HMPREF8578_RS02450 or HMPREF8578_RS06790 or HMPREF8578_RS05630.

Genes: HMPREF8578_RS07485, HMPREF8578_RS04860, HMPREF8578_RS08100, WP_000640821.1, WP_000164326.1, HMPREF8578_RS07000, HMPREF8578_RS10315, HMPREF8578_RS07700, WP_001294291.1, HMPREF8578_RS12150, WP_025168856.1, HMPREF8578_RS09220, WP_000542489.1, WP_000706400.1, HMPREF8578_RS09620, HMPREF8578_RS02450, HMPREF8578_RS06790, HMPREF8578_RS05630, HMPREF8578_RS03845, WP_000018244.1

Subsystem: Fructose and mannose metabolism